AGORA2 Bacteroides eggerthii 1 2 48FAA: Folate metabolism
Organism: Bacteroides eggerthii 1 2 48FAA
31 reactions and 29 genes.

1. 4-amino-4-deoxychorismate synthase (ADCS), EC 2.6.1.85
   chorismate + L-glutamine -> 4-amino-4-deoxychorismate + L-glutamate  (cytosol)
   Genes: 665953.3.1508_22.peg or 665953.3.3137_21.peg

2. 4-aminobenzoate synthase (ADCL), EC 4.1.3.38
   4-amino-4-deoxychorismate -> 4-Aminobenzoate + H+ + Pyruvate  (cytosol)
   Genes: 665953.3.1507.peg

3. dihydropteroate synthase (DHPS), EC 2.5.1.15
   2-Amino-4-hydroxy-6-hydroxymethyl-7,8-dihydropteridine + 4-Aminobenzoate -> Dihydropteroate + H2O  (cytosol)
   Genes: 665953.3.peg.766

4. dihydrofolate synthase (DHFS), EC 6.3.2.12
   ATP + Dihydropteroate + L-glutamate -> ADP + 7,8-Dihydrofolate + H+ + phosphate  (cytosol)
   Genes: 665953.3.3013_11_19.peg

5. dihydrofolate reductase (DHFOR2), EC 1.5.1.3
   7,8-Dihydrofolate + NADP+ <-> Folate + NADPH  (cytosol)
   Genes: 665953.3.peg.1809 or 665953.3.peg.3152

6. Dihydrofolate Reductase (DHFR), EC 1.5.1.3
   7,8-Dihydrofolate + H+ + NADPH <-> NADP+ + 5,6,7,8-Tetrahydrofolate  (cytosol)
   Genes: 665953.3.1809_12.peg or 665953.3.3152_12.peg

7. Folylpolyglutamate Synthetase (FPGS), EC 6.3.2.17
   ATP + 4 L-glutamate + 5,6,7,8-Tetrahydrofolate -> pentaglutamyl folate (THF) + ADP + 3 H2O + H+ + phosphate  (cytosol)
   Genes: 665953.3.peg.3013

8. TetrahydrofolateL-glutamate gamma-ligase (ADP-forming) (FPGS_tm), EC 6.3.2.17
   ATP + L-glutamate + 5,6,7,8-Tetrahydrofolate -> ADP + H+ + phosphate + Tetrahydrofolyl-[Glu](2)  (cytosol)
   Genes: 665953.3.3013_11_19.peg

9. Formate-Tetrahydrofolate Ligase (FTHFL), EC 6.3.2.17
   ATP + Formate + 5,6,7,8-Tetrahydrofolate -> 10-Formyltetrahydrofolate + ADP + phosphate  (cytosol)
   Genes: 665953.3.peg.2685

10. Folylpolyglutamate Synthetase (10Fthf) (FPGS7), EC 6.3.2.17
   10-Formyltetrahydrofolate + ATP + 4 L-glutamate -> 10-formyltetrahydrofolate-[Glu](5) + ADP + 3 H2O + H+ + phosphate  (cytosol)
   Genes: 665953.3.peg.3013

11. formyltetrahydrofolate deformylase (FTHFD), EC 3.5.1.10
   10-Formyltetrahydrofolate + H2O -> Formate + H+ + 5,6,7,8-Tetrahydrofolate  (cytosol)
   Genes: 665953.3.peg.2988

12. Glutamate formiminotransferase (EC 2.1.2.5) @ Glutamate formyltransferase (GLUFORT)
   5-Formiminotetrahydrofolate + L-glutamate <-> N-Formimidoyl-L-glutamate + H+ + 5,6,7,8-Tetrahydrofolate  (cytosol)
   Genes: 665953.3.peg.2715

13. Methenyltetrahydrofolate Cyclohydrolase (MTHFC), EC 3.5.4.9
   H2O + 5,10-Methenyltetrahydrofolate <-> 10-Formyltetrahydrofolate + H+  (cytosol)
   Genes: 665953.3.peg.2685 or (665953.3.peg.2944 and 665953.3.peg.2945) or (665953.3.peg.2944 and 665953.3.peg.2945)

14. dihydropteroate synthase (DHPS2), EC 2.5.1.15
   4-Aminobenzoate + 6-hydroxymethyl-dihydropterin pyrophosphate -> Dihydropteroate + Diphosphate  (cytosol)
   Genes: 665953.3.peg.766

15. dihydropteroate synthase (FOLD3), EC 2.5.1.15
   2-Amino-4-hydroxy-6-hydroxymethyl-7,8-dihydropteridine diphosphate + 4-Aminobenzoate -> Dihydropteroate + Diphosphate  (cytosol)
   Genes: 665953.3.766.peg

16. alkaline phosphatase (Dihydroneopterin) (AKP1), EC 3.1.3.1
   7,8-dihydroneopterin 3-triphosphate(4-) + 3 H2O -> Dihydroneopterin + 2 H+ + 3 phosphate  (cytosol)
   Genes: 665953.3.peg.2235 or 665953.3.peg.741

17. dihydroneopterin aldolase (DHNPA), EC 4.1.2.25
   Dihydroneopterin -> 2-Amino-4-hydroxy-6-hydroxymethyl-7,8-dihydropteridine + glycolaldehyde  (cytosol)
   Genes: 665953.3.1937_7.peg

18. 2-amino-4-hydroxy-6-hydroxymethyldihydropteridine diphosphokinase (HPPK), EC 2.7.6.3
   2-Amino-4-hydroxy-6-hydroxymethyl-7,8-dihydropteridine + ATP -> 2-Amino-4-hydroxy-6-hydroxymethyl-7,8-dihydropteridine diphosphate + AMP + H+  (cytosol)
   Genes: 665953.3.1012.peg or 665953.3.2693.peg

19. dihydroneopterin aldolase (DHNPA2), EC 4.1.2.25
   Dihydroneopterin -> 6-hydroxymethyl dihydropterin + glycolaldehyde  (cytosol)
   Genes: 665953.3.peg.1937

20. 6-hydroxymethyl-dihydropterin pyrophosphokinase (HPPK2), EC 2.7.6.3
   6-hydroxymethyl dihydropterin + ATP -> 6-hydroxymethyl-dihydropterin pyrophosphate + AMP + H+  (cytosol)
   Genes: 665953.3.peg.1012 or 665953.3.peg.2693

21. Meso-diaminopimelate D-dehydrogenase (DAPMDH), EC 1.4.1.16
   meso-2,6-Diaminoheptanedioate + H2O + NADP+ <-> H+ + L-2-Amino-6-oxopimelate + NADPH + Ammonium  (cytosol)
   Genes: 665953.3.2995.peg

22. Dihydroneopterin triphosphate pyrophosphatase (DNTPPA), EC 3.6.1.-
   7,8-dihydroneopterin 3-triphosphate(4-) + H2O -> Dihydroneopterin monophosphate + H+ + Diphosphate  (cytosol)

23. Dihydroneopterin monophosphate dephosphorylase (DNMPPA), EC 3.6.1.-
   Dihydroneopterin monophosphate + H2O -> Dihydroneopterin + phosphate  (cytosol)

24. Formiminotetrahydrofolate Cyclodeaminase (Ec 4.3.1.4) (FORTHFC), EC 3.2.1.18
   5-Formiminotetrahydrofolate + 2 H+ <-> 5,10-Methenyltetrahydrofolate + Ammonium  (cytosol)
   Genes: 665953.3.peg.2713

25. Methylenetetrahydrofolate Dehydrogenase (NADP) (MTHFD), EC 1.5.1.5
   5,10-Methylenetetrahydrofolate + NADP+ <-> 5,10-Methenyltetrahydrofolate + NADPH  (cytosol)
   Genes: (665953.3.peg.2944 and 665953.3.peg.2945) or (665953.3.peg.2944 and 665953.3.peg.2945)

26. 5-Formethyltetrahydrofolate Cyclo-Ligase (FTHFCL), EC 6.3.3.2
   5-formyltetrahydrofolate(2-) + ATP -> ADP + 5,10-Methenyltetrahydrofolate + phosphate  (cytosol)
   Genes: 665953.3.peg.3964

27. methylenetetrahydrofolate reductase NADPH2 (METFR), EC 1.5.1.20
   5-Methyltetrahydrofolate + NADP+ <-> 2 H+ + 5,10-Methylenetetrahydrofolate + NADPH  (cytosol)
   Genes: 665953.3.peg.1209

28. GTP 7, 8-8, 9-Dihydrolase (r0120), EC 3.5.4.16
   GTP + H2O -> Formamidopyrimidine nucleoside triphosphate  (cytosol)
   Genes: 665953.3.peg.1988

29. Formamidopyrimidine Nucleoside Triphosphate 7, 8-8, 9-Dihydrolase (r0775), EC 3.5.4.16
   Formamidopyrimidine nucleoside triphosphate + H2O -> 2,5-Diaminopyrimidine nucleoside triphosphate + Formate + H+  (cytosol)
   Genes: 665953.3.peg.1988

30. GTP 7, 8-8, 9-Dihydrolase (r0777), EC 3.5.4.16
   2,5-Diaminopyrimidine nucleoside triphosphate -> 2,5-Diamino-6-(5-triphosphoryl-3,4-trihydroxy-2-oxopentyl)- amino-4-oxopyrimidine  (cytosol)
   Genes: 665953.3.peg.1988

31. 2-Amino-4-Hydroxy-6- (Erythro-1, 2, 3-Trihydroxypropyl) Dihydropteridine Triphosphate 7, 8-8, 9-Dihydrolase (r0708), EC 3.5.4.16
   7,8-dihydroneopterin 3-triphosphate(4-) + H2O -> 2,5-Diamino-6-(5-triphosphoryl-3,4-trihydroxy-2-oxopentyl)- amino-4-oxopyrimidine  (cytosol)
   Genes: 665953.3.peg.1988